One subsystem of Path2Models BMID000000142375, a genome-scale metabolic model of Mycoplasma fermentans (strain ATCC 19989 / NBRC 14854 / NCTC 10117 / PG18): 23 reactions and 24 genes.
The model assigns no subsystems; reactions are grouped by the KEGG pathway of their KEGG reaction, so a group may be only a fragment of its pathway. Arrows are two-way because the pipeline did not curate directions.

1. 10-Formyltetrahydrofolate:L-methionyl-tRNA N-formyltransferase, EC 2.1.2.9
   (6S)-5,6,7,8-tetrahydrofolate + N-formylmethionyl-tRNA(fMet) ⇌ 10-formyltetrahydrofolate(2-) + Met-tRNA(Met)  (intracellular)
   Genes: MBIO_0047

2. L-Methionine:tRNAMet ligase (AMP-forming), EC 6.1.1.10
   H(+) + diphosphate(3-) + AMP + Met-tRNA(Met) ⇌ ATP + L-methionine zwitterion + tRNA(Met)  (intracellular)
   Genes: MBIO_0516

3. L-Cysteine:tRNA(Cys) ligase (AMP-forming), EC 6.1.1.16
   H(+) + ATP + L-cysteine zwitterion + tRNA(Cys) ⇌ diphosphate(3-) + AMP + L-cysteinyl-tRNA(Cys)  (intracellular)
   Genes: MBIO_0785

4. L-Isoleucine:tRNA(Ile) ligase (AMP-forming), EC 6.1.1.5
   H(+) + diphosphate(3-) + AMP + L-isoleucyl-tRNA(Ile) ⇌ L-isoleucine zwitterion + ATP + tRNA(Ile)  (intracellular)
   Genes: MBIO_0624

5. L-Asparagine:tRNA(Asn) ligase (AMP-forming), EC 6.1.1.22
   H(+) + diphosphate(3-) + AMP + Asn-tRNA(Asn) ⇌ L-asparagine zwitterion + ATP + tRNA(Asn)  (intracellular)
   Genes: MBIO_0470

6. L-Histidine:tRNA(His) ligase (AMP-forming), EC 6.1.1.21
   H(+) + diphosphate(3-) + AMP + L-histidyl-tRNA(His) ⇌ L-histidine zwitterion + ATP + tRNA(His)  (intracellular)
   Genes: MBIO_0851

7. L-Phenylalanine:tRNA(Ala) ligase (AMP-forming), EC 6.1.1.20
   H(+) + diphosphate(3-) + AMP + L-phenylalanyl-tRNA(Phe) ⇌ ATP + tRNA(Phe) + L-phenylalanine  (intracellular)
   Genes: MBIO_0173 or MBIO_0175

8. L-Arginine:tRNA(Arg) ligase (AMP-forming), EC 6.1.1.19
   2 H(+) + diphosphate(3-) + AMP + Arg-tRNA(Arg) ⇌ ATP + L-argininium(1+) + tRNA(Arg)  (intracellular)
   Genes: MBIO_0436

9. glycine:tRNA(Gly) ligase (AMP-forming), EC 6.1.1.14
   H(+) + diphosphate(3-) + AMP + glycyl-tRNA(Gly) ⇌ glycine + ATP + tRNA(Gly)  (intracellular)
   Genes: MBIO_0587

10. L-Aspartate:tRNA(Asp) ligase (AMP-forming), EC 6.1.1.12, 6.1.1.23
   ATP + L-aspartate(1-) + tRNA(Asp) ⇌ diphosphate(3-) + AMP + L-aspartyl-tRNA(Asn)  (intracellular)
   Genes: MBIO_0850

11. Asp-tRNA(Asn):L-glutamine amido-ligase (ADP-forming), EC 6.3.5.6
   H2O + ATP + L-glutamine zwitterion + L-aspartyl-tRNA(Asn) ⇌ 2 H(+) + ADP + L-glutamate + Asn-tRNA(Asn) + phosphate  (intracellular)
   Genes: MBIO_0185 or MBIO_0186 or MBIO_0187

12. L-glutamate:tRNA(Glu) ligase (AMP-forming), EC 6.1.1.17, 6.1.1.24
   ATP + L-glutamate + tRNA(Glu) ⇌ diphosphate(3-) + AMP + L-glutamyl-tRNA(Glu)  (intracellular)
   Genes: MBIO_0842

13. Glu-tRNA(Gln):L-glutamine amido-ligase(ADP-forming), EC 6.3.5.7
   H2O + ATP + L-glutamine zwitterion + L-glutamyl-tRNA(Glu) ⇌ 2 H(+) + ADP + L-glutamate + Gln-tRNA(Gln) + phosphate  (intracellular)
   Genes: MBIO_0185 or MBIO_0186 or MBIO_0187

14. L-Serine:tRNA(Ser) ligase (AMP-forming), EC 6.1.1.11
   H(+) + diphosphate(3-) + AMP + L-seryl-tRNA(Ser) ⇌ ATP + L-serine + tRNA(Ser)  (intracellular)
   Genes: MBIO_0749

15. L-serine:tRNASec ligase (AMP-forming), EC 6.1.1.11
   H(+) + ATP + L-serine + tRNA(Sec) ⇌ diphosphate(3-) + AMP + L-seryl-tRNA(Sec)  (intracellular)
   Genes: MBIO_0749

16. L-Valine:tRNAVal ligase (AMP-forming), EC 6.1.1.9
   H(+) + diphosphate(3-) + AMP + L-valyl-tRNA(Val) ⇌ L-valine zwitterion + ATP + tRNA(Val)  (intracellular)
   Genes: MBIO_0243

17. L-Alanine:tRNA(Ala) ligase (AMP-forming), EC 6.1.1.7
   H(+) + diphosphate(3-) + AMP + Ala-tRNA(Ala) ⇌ ATP + L-alanine zwitterion + tRNA(Ala)  (intracellular)
   Genes: MBIO_0434

18. L-Lysine:tRNALys ligase (AMP-forming), EC 6.1.1.6
   H(+) + ATP + L-lysinium(1+) + MNXM95609 ⇌ diphosphate(3-) + AMP + L-lysyl-tRNA(Lys)  (intracellular)
   Genes: MBIO_0660

19. L-Leucine:tRNA(Leu) ligase (AMP-forming), EC 6.1.1.4
   H(+) + diphosphate(3-) + AMP + Leu-tRNA(Leu) ⇌ L-leucine zwitterion + ATP + tRNA(Leu)  (intracellular)
   Genes: MBIO_0577

20. L-Threonine:tRNA(Thr) ligase (AMP-forming), EC 6.1.1.3
   H(+) + diphosphate(3-) + AMP + L-threonyl-tRNA(Thr) ⇌ L-threonine zwitterion + ATP + tRNA(Thr)  (intracellular)
   Genes: MBIO_0414

21. L-Tryptophan -tRNA(Trp) ligase (AMP-forming), EC 6.1.1.2
   H(+) + diphosphate(3-) + AMP + L-tryptophyl-tRNA(Trp) ⇌ ATP + tRNA(Trp) + L-tryptophan zwitterion  (intracellular)
   Genes: MBIO_0412

22. L-Tyrosine:tRNA(Tyr) ligase (AMP-forming), EC 6.1.1.1
   H(+) + diphosphate(3-) + AMP + L-tyrosyl-tRNA(Tyr) ⇌ ATP + L-tyrosine zwitterion + tRNA(Tyr)  (intracellular)
   Genes: MBIO_0671

23. L-proline:tRNA(Pro) ligase (AMP-forming), EC 6.1.1.15
   H(+) + diphosphate(3-) + AMP + L-prolyl-tRNA(Pro) ⇌ L-proline + ATP + tRNA(Pro)  (intracellular)
   Genes: MBIO_0707

Genes: MBIO_0047, MBIO_0624, MBIO_0470, MBIO_0851, MBIO_0173, MBIO_0175, MBIO_0436, MBIO_0785, MBIO_0587, MBIO_0850, MBIO_0749, MBIO_0516, MBIO_0243, MBIO_0434, MBIO_0660, MBIO_0577, MBIO_0414, MBIO_0412, MBIO_0671, MBIO_0707, MBIO_0842, MBIO_0185, MBIO_0186, MBIO_0187

Subsystem: Aminoacyl-tRNA biosynthesis